UDP-alpha-D-glucose biosynthesis I in Akkermansia muciniphila
Subsystem of YL44 (AGStecher/OMM12-Resource), a genome-scale metabolic model of Akkermansia muciniphila. It holds 5 reactions and 1 gene.

1. alpha-D-Glucose 1-phosphate 1,6-phosphomutase, EC 5.4.2.2, 2.7.5.1
   Glucose-1-phosphate <=> D-glucose-6-phosphate  (cytosol)
   Genes: QQR32311_1

2. D-Ribose 1,5-phosphomutase, EC 5.4.2.2, 2.7.5.1
   Ribose 1-phosphate <=> ribose-5-phosphate  (cytosol)
   Genes: QQR32311_1

3. alpha-D-Hexose 1-phosphate 1,6-phosphomutase, EC 5.4.2.2, 2.7.5.1
   alpha-D-Hexose 1-phosphate <=> alpha-D-Hexose 6-phosphate  (cytosol)
   Genes: QQR32311_1

4. alpha-D-glucose 1,6-phosphomutase, EC 5.4.2.2, 2.7.5.1
   Glucose-1-phosphate <=> beta-D-Glucose 6-phosphate  (cytosol)
   Genes: QQR32311_1

5. D-Ribose 1,5-phosphomutase, EC 5.4.2.2, 2.7.5.1
   Ribose 1-phosphate <=> alpha-D-Ribose 5-phosphate  (cytosol)
   Genes: QQR32311_1